A KEGG organism pathway
Organism: Tissierella sp. Yu-01 (Prokaryotes > Bacteria > other Bacillota > Tissierella)
Derived from the reference map by orthology, which does not show that the pathway is active here.

Reaction sequence 1 (genes listed for only part of it):
(1) L-Aspartate => Iminoaspartate. L-Aspartate + NAD+ <=> Iminoaspartate + NADH + H+ (R07410, EC 1.4.1.21). Catalysed by aspartate dehydrogenase: P3962_10320. Alternatively: L-Aspartate + NADP+ <=> Iminoaspartate + NADPH + H+ (R07407, EC 1.4.1.21). Catalysed by aspartate dehydrogenase: P3962_10320.
(2) Iminoaspartate => Quinolinate. Reaction R04292. No gene is listed for this step.
(3) Quinolinate => Nicotinate D-ribonucleotide. Reaction R03348. No gene is listed for this step.
(4) Nicotinate D-ribonucleotide <=> Deamino-NAD+. ATP + Nicotinate D-ribonucleotide <=> Diphosphate + Deamino-NAD+ (R03005, EC 2.7.7.18). Catalysed by nicotinate-nucleotide adenylyltransferase: nadD (P3962_02835).
(5) Deamino-NAD+ => NAD+. ATP + Deamino-NAD+ + Ammonia <=> AMP + Diphosphate + NAD+ (R00189, EC 6.3.1.5). Catalysed by NAD+ synthase: nadE (P3962_13455).

Further reactions:
* Nicotinate => 6-Hydroxynicotinate. Nicotinate + NADP+ + H2O <=> 6-Hydroxynicotinate + NADPH + H+ (R01720, EC 1.17.1.5). Catalysed by nicotinate dehydrogenase FAD-subunit: P3962_08820; nicotinate dehydrogenase small FeS subunit: P3962_00500; nicotinate dehydrogenase large molybdopterin subunit: P3962_08810; nicotinate dehydrogenase medium molybdopterin subunit: P3962_08805.
* Nicotinate D-ribonucleotide <=> Nicotinate. Nicotinate D-ribonucleotide + Diphosphate + ADP + Orthophosphate <=> Nicotinate + 5-Phospho-alpha-D-ribose 1-diphosphate + ATP + H2O + H+ (R01724, EC 6.3.4.21). Catalysed by nicotinate phosphoribosyltransferase: P3962_11770.
* Nicotinate D-ribonucleotide => Nicotinate D-ribonucleoside. Nicotinate D-ribonucleotide + H2O <=> Nicotinate D-ribonucleoside + Orthophosphate (R03346, EC 3.1.3.5). Catalysed by 5'/3'-nucleotidase: surE (P3962_11190); 5'-nucleotidase / UDP-sugar diphosphatase: P3962_12935.
* Nicotinate D-ribonucleoside <=> Nicotinate. Nicotinate D-ribonucleoside + Orthophosphate <=> Nicotinate + alpha-D-Ribose 1-phosphate + H+ (R02295, EC 2.4.2.1). Catalysed by purine-nucleoside phosphorylase: P3962_11490; purine-nucleoside phosphorylase: deoD (P3962_13105).
* Nicotinamide D-ribonucleotide <=> NAD+. ATP + Nicotinamide D-ribonucleotide <=> Diphosphate + NAD+ (R00137, EC 2.7.7.18). Catalysed by nicotinate-nucleotide adenylyltransferase: nadD.
* NAD+ => NADP+. ATP + NAD+ <=> ADP + NADP+ (R00104, EC 2.7.1.23). Catalysed by NAD+ kinase: P3962_02310.
* NAD+ => Nicotinamide. NAD+ + Histone N6-acetyl-L-lysine + H2O <=> Nicotinamide + Histone-L-lysine + O-Acetyl-ADP-ribose + H+ (R10633, EC 2.3.1.286). Catalysed by NAD-dependent protein deacetylase/lipoamidase: P3962_08060.
* NAD+ => Nicotinamide. NAD+ + Protein N6-acetyl-L-lysine + H2O <=> Nicotinamide + Protein lysine + O-Acetyl-ADP-ribose + H+ (R10634, EC 2.3.1.286). Catalysed by NAD-dependent protein deacetylase/lipoamidase: P3962_08060.
* Nicotinamide D-ribonucleotide => Nicotinamide-beta-riboside. Nicotinamide D-ribonucleotide + H2O <=> Nicotinamide-beta-riboside + Orthophosphate (R02323, EC 3.1.3.5). Catalysed by 5'/3'-nucleotidase: surE; 5'-nucleotidase / UDP-sugar diphosphatase: P3962_12935.
* Nicotinamide-beta-riboside <=> Nicotinamide. Nicotinamide-beta-riboside + Orthophosphate <=> Nicotinamide + alpha-D-Ribose 1-phosphate (R02294, EC 2.4.2.1). Catalysed by purine-nucleoside phosphorylase: P3962_11490; purine-nucleoside phosphorylase: deoD.

The pathway described above: Nicotinate and nicotinamide metabolism - Tissierella sp. Yu-01
KEGG pathway tis00760
Class: Metabolism > Metabolism of cofactors and vitamins
